One subsystem of AGORA2 Comamonas aquatica CJG, a genome-scale metabolic model of Comamonas aquatica CJG, version 2.01: 46 reactions and 26 genes.

- AMP + ATP <=> 2 ADP in the cytosol. Adenylate Kinase (EC 2.7.4.3), encoded by MA05_RS10105.
- ADPribose + H2O => AMP + 2 H+ + alpha-D-Ribose 5-phosphate in the cytosol. ADPribose Diphosphatase (EC 3.6.1.13), encoded by MA05_RS04175.
- AMP + H2O => Adenine + alpha-D-Ribose 5-phosphate in the cytosol. AMP nucleosidase (EC 3.2.2.4), encoded by MA05_RS03620.
- P(1),P(4)-bis(5-adenosyl) tetraphosphate(4-) + H2O => 2 ADP + 2 H+ in the cytosol. Ap4A hydrolase (EC 3.6.1.41), encoded by MA05_RS13820.
- H2O + adenosine 3,5-bismonophosphate(4-) => AMP + phosphate in the cytosol. 3, 5-Bisphosphate Nucleotidase (EC 3.1.3.7, 3.1.3.97), no gene assigned.
- ATP + CMP <=> ADP + CDP in the cytosol. Cytidylate Kinase (CMP) (EC 2.7.4.14, 2.7.4.25), encoded by MA05_RS08950.
- ATP + CDP <=> ADP + CTP in the cytosol. Nucleoside-Diphosphate Kinase (ATP:CDP) (EC 2.7.4.6), encoded by MA05_RS13175.
- CTP + H2O + H+ => Ammonium + UTP in the cytosol. dCTP deaminase (EC 3.5.4.13), encoded by MA05_RS13840.
- ATP + Ammonium + UTP => ADP + CTP + 2 H+ + phosphate in the cytosol. CTP Synthase (NH3) (EC 6.3.4.2), encoded by MA05_RS06705.
- ATP + UDP <=> ADP + UTP in the cytosol. Nucleoside-Diphosphate Kinase (ATP:UDP) (EC 2.7.4.6), encoded by MA05_RS13175.
- CDP + Reduced thioredoxin => dCDP + H2O + Oxidized thioredoxin in the cytosol. Ribonucleoside-Diphosphate Reductase (CDP) (EC 1.17.4.1), encoded by MA05_RS05400 or MA05_RS05405.
- ATP + dCMP <=> ADP + dCDP in the cytosol. Cytidylate Kinase (dCMP) (EC 2.7.4.13, 2.7.4.14, 2.7.4.25), encoded by MA05_RS08950.
- ATP + dCDP <=> ADP + dCTP in the cytosol. Nucleoside-Diphosphate Kinase (ATP:dCDP) (EC 2.7.4.6), encoded by MA05_RS13175.
- dCTP + H2O + H+ => dUTP + Ammonium in the cytosol. dCTP deaminase (EC 3.5.4.13), encoded by MA05_RS13840.
- ATP + dUDP <=> ADP + dUTP in the cytosol. Nucleoside-Diphosphate Kinase (ATP:dUDP) (EC 2.7.4.6), encoded by MA05_RS13175.
- ATP + dGMP <=> ADP + dGDP in the cytosol. Deoxyguanylate Kinase (dGMP:ATP) (EC 2.7.4.12, 2.7.4.13, 2.7.4.8), encoded by MA05_RS06590.
- ATP + dGDP <=> ADP + dGTP in the cytosol. Nucleoside-Diphosphate Kinase (ATP:dGDP) (EC 2.7.4.6), encoded by MA05_RS13175.
- dGTP + H2O => Deoxyguanosine + triphosphate(5-) in the cytosol. Nucleoside triphosphate tripolyhydrolase (EC 3.1.5.1), encoded by MA05_RS16735.
- AMP + triphosphate(5-) <=> ADP + Diphosphate in the cytosol. adenylate kinase (Inorganic triphosphate) (EC 2.7.4.3), encoded by MA05_RS10105.
- H2O + Hypoxanthine + NAD+ => H+ + NADH + Xanthine in the cytosol. hypoxanthine dehydrogenase (EC 1.17.1.4), encoded by MA05_RS13910 or MA05_RS13905 or MA05_RS13905.
- ATP + GDP <=> ADP + GTP in the cytosol. Nucleoside-Diphosphate Kinase (ATP:GDP) (EC 2.7.4.6), encoded by MA05_RS13175.
- dAMP(2-) + H2O => 2-deoxyadenosine + phosphate in the cytosol. 5-Nucleotidase (dAMP) (EC 3.1.3.5, 3.1.3.89), encoded by MA05_RS04005.
- 2-deoxyadenosine + H2O + H+ => Deoxyinosine + Ammonium in the cytosol. Deoxyadenosine Deaminase (EC 3.5.4.4), encoded by MA05_RS13860.
- AMP + H2O => Adenosine + phosphate in the cytosol. 5-Nucleotidase (AMP) (EC 3.1.3.5), encoded by MA05_RS04005.
- dGMP + H2O => Deoxyguanosine + phosphate in the cytosol. 5-Nucleotidase (dGMP) (EC 3.1.3.5, 3.1.3.89), encoded by MA05_RS04005.
- H2O + Guanosine 3,5-bis(diphosphate) => GDP + Diphosphate in the cytosol. guanosine-3,5-bis(diphosphate) 3-diphosphatase (EC 3.1.7.2), encoded by MA05_RS06580.
- ADP + Reduced thioredoxin => dADP + H2O + Oxidized thioredoxin in the cytosol. Ribonucleoside-Diphosphate Reductase (ADP) (EC 1.17.4.1), encoded by MA05_RS05400 or MA05_RS05405.
- dATP + GMP <=> dADP + GDP in the cytosol. guanylate kinase (GMPdATP) (EC 2.7.4.8), encoded by MA05_RS06590.
- ATP + dADP <=> ADP + dATP in the cytosol. Nucleoside-Diphosphate Kinase (ATP:dADP) (EC 2.7.4.6), encoded by MA05_RS13175.
- ATP + dAMP(2-) <=> ADP + dADP in the cytosol. ATP:AMP Phosphotransferase Ec:2.7.4.11, encoded by MA05_RS10105.
- GDP + Reduced thioredoxin => dGDP + H2O + Oxidized thioredoxin in the cytosol. Ribonucleoside-Diphosphate Reductase (GDP) (EC 1.17.4.1), encoded by MA05_RS05400 or MA05_RS05405.
- Reduced thioredoxin + UDP => dUDP + H2O + Oxidized thioredoxin in the cytosol. Ribonucleoside-Diphosphate Reductase (UDP) (EC 1.17.4.1), encoded by MA05_RS05400 or MA05_RS05405.
- ATP + H+ + sulfate => 5-adenylyl sulfate(2-) + Diphosphate in the cytosol. Sulfate Adenylyltransferase (EC 2.7.7.4), encoded by MA05_RS11210 or MA05_RS11215.
- dUMP + 5,10-Methylenetetrahydrofolate => 7,8-Dihydrofolate + dTMP in the cytosol. Thymidylate Synthase (EC 2.1.1.45), encoded by MA05_RS07615.
- ATP + dTMP => ADP + dTDP in the cytosol. DTMP Kinase (EC 2.7.4.12, 2.7.4.13, 2.7.4.9), encoded by MA05_RS11550.
- ATP + dTDP <=> ADP + dTTP in the cytosol. Nucleoside-Diphosphate Kinase (ATP:dTDP) (EC 2.7.4.6), encoded by MA05_RS13175.
- ATP + UMP <=> ADP + UDP in the cytosol. UMP Kinase (EC 2.7.4.14, 2.7.4.22, 2.7.4.4), no gene assigned.
- L-aspartate + GTP + IMP => N6-(1,2-Dicarboxyethyl)-AMP + GDP + 2 H+ + phosphate in the cytosol. Adenylosuccinate Synthase (EC 6.3.4.4), encoded by MA05_RS13095.
- Cytidine + ITP(3-) => CMP + H+ + IDP(3-) in the cytosol. ITPcytidine 5-phosphotransferase (EC 2.7.4.14), encoded by MA05_RS08950.
- ATP + IDP(3-) <=> ADP + ITP(3-) in the cytosol. Nucleoside-Diphosphate Kinase (ATP:IDP) (EC 2.7.4.6), encoded by MA05_RS13175.
- ATP + GMP <=> ADP + GDP in the cytosol. Guanylate Kinase (GMP:ATP) (EC 2.7.4.8), encoded by MA05_RS06590.
- GMP + 2 H+ + NADPH => IMP + NADP+ + Ammonium in the cytosol. GMP Reductase (EC 1.7.1.7), encoded by MA05_RS05230.
- H2O + IMP + NAD+ => H+ + NADH + Xanthosine 5-phosphate in the cytosol. IMP Dehydrogenase (EC 1.1.1.205), encoded by MA05_RS07665 or MA05_RS11720.
- ATP + L-glutamine + H2O + Xanthosine 5-phosphate => AMP + L-glutamate + GMP + 2 H+ + Diphosphate in the cytosol. GMP Synthase (EC 6.3.5.2), encoded by MA05_RS11705.
- GMP + H2O => Guanosine + phosphate in the cytosol. 5-Nucleotidase (GMP) (EC 3.1.3.5), encoded by MA05_RS04005.
- H2O + Xanthosine 5-phosphate => phosphate + xanthosine in the cytosol. 5-Nucleotidase (XMP) (EC 3.1.3.5), encoded by MA05_RS04005.

Genes: MA05_RS10105, MA05_RS04175, MA05_RS13095, MA05_RS03620, MA05_RS13820, MA05_RS06705, MA05_RS08950, MA05_RS13860, MA05_RS13840, MA05_RS06590, MA05_RS11550, MA05_RS05230, MA05_RS11705, MA05_RS13910, MA05_RS13905, MA05_RS07665, MA05_RS11720, MA05_RS13175, MA05_RS04005, MA05_RS16735, MA05_RS06580, MA05_RS05400, MA05_RS05405, MA05_RS11210, MA05_RS11215, MA05_RS07615

Subsystem: Nucleotide interconversion